Terpenoid backbone biosynthesis in Desulfurococcus amylolyticus 1221n
Subsystem of KBase model GCF_000020905.1, a genome-scale metabolic model of Desulfurococcus amylolyticus 1221n. It holds 10 reactions and 3 genes.
The model file names no subsystems; reactions are grouped by the subsystem or pathway that their identifiers have in BiGG, VMH, KEGG or MetaCyc, so a group may be only a fragment of its pathway.

- 2 NADPH + 2 H+ + HMG-CoA -> 2 NADP + CoA + Mevalonic acid in the cytosol. (R)-Mevalonate:NADP+ oxidoreductase (CoA acylating) (EC 1.1.1.34), no gene assigned.
- ATP + Mevalonic acid <-> ADP + H+ + 5-phosphomevalonate in the cytosol. ATP:(R)-mevalonate 5-phosphotransferase (EC 2.7.1.36), encoded by mvk [DKAM_RS00630].
- ATP + H+ + 5-phosphomevalonate -> ADP + 5-diphosphomevalonate in the cytosol. ATP:(R)-5-phosphomevalonate phosphotransferase (EC 2.7.4.2), no gene assigned.
- ATP + 5-diphosphomevalonate -> ADP + Phosphate + CO2 + Isopentenyldiphosphate in the cytosol. ATP:(R)-5-diphosphomevalonate carboxy-lyase (adding ATP; isopentenyl-diphosphate-forming) (EC 4.1.1.33), no gene assigned.
- Isopentenyldiphosphate + Farnesyldiphosphate -> PPi + H+ + Geranylgeranyl diphosphate in the cytosol. trans,trans-Farnesyl-diphosphate:isopentenyl-diphosphate farnesyltranstransferase (EC 2.5.1.29), encoded by DKAM_RS07110.
- Isopentenyldiphosphate <-> DMAPP in the cytosol. Isopentenyl-diphosphate delta3-delta2-isomerase (EC 5.3.3.2), encoded by fni [DKAM_RS06595].
- Isopentenyldiphosphate + DMAPP -> PPi + H+ + Geranyldiphosphate in the cytosol. Dimethylallyl-diphosphate:isopentenyl-diphosphate (EC 2.5.1.1), encoded by DKAM_RS07110.
- Isopentenyldiphosphate + Geranyldiphosphate -> PPi + H+ + Farnesyldiphosphate in the cytosol. Geranyl-diphosphate:isopentenyl-diphosphate geranyltrans-transferase (EC 2.5.1.10), encoded by DKAM_RS07110.
- 8 Isopentenyldiphosphate + Farnesyldiphosphate -> 8 PPi + 8 H+ + Bactoprenyl diphosphate in the cytosol. Undecaprenyl diphosphate synthase (EC 2.5.1.31), no gene assigned.
- 3 Isopentenyldiphosphate + Farnesyldiphosphate -> 3 PPi + 3 H+ + all-trans-Hexaprenyl diphosphate in the cytosol. (2E,6E)-farnesyl-diphosphate:isopentenyl-diphosphate farnesyltranstransferase (adding 3 isopentenyl units) (EC 2.5.1.83), no gene assigned.